Folate Metabolism in Escherichia coli str. K-12 substr. MG1655
Subsystem of 140407_iJO1366_reduced_DM (dmccloskey/SBaaS), a genome-scale metabolic model of Escherichia coli str. K-12 substr. MG1655. It holds 11 reactions and 10 genes.

reaction | equation | compartment | EC | gene rule | PMID
GCALDD: Glycolaldehyde dehydrogenase | H2O + NAD+ + Glycolaldehyde => NADH + 2 H+ + Glycolate | cytoplasm | 1.2.1.21 | aldA | -
FOMETRi: Aminomethyltransferase | H+ + 5-Formyltetrahydrofolate => H2O + 5,10-Methenyltetrahydrofolate | cytoplasm | 2.1.2.10 | fau | -
MTHFC: methenyltetrahydrofolate cyclohydrolase | H2O + 5,10-Methenyltetrahydrofolate => 10-Formyltetrahydrofolate + H+ | cytoplasm | 1.5.1.15, 3.5.4.9 | folD | -
FTHFD: formyltetrahydrofolate deformylase | H2O + 10-Formyltetrahydrofolate => H+ + Formate + 5,6,7,8-Tetrahydrofolate | cytoplasm | 3.5.1.10 | purU | -
FTHFLi: formate-tetrahydrofolate ligase | ATP + Formate + 5,6,7,8-Tetrahydrofolate => ADP + Phosphate + 10-Formyltetrahydrofolate | cytoplasm | 6.3.4.3 | - | -
MTHFC_reverse | H+ + 10-Formyltetrahydrofolate => H2O + 5,10-Methenyltetrahydrofolate | cytoplasm | - | folD | -
THFAT: Tetrahydrofolate aminomethyltransferase | H2O + 5,10-Methenyltetrahydrofolate => H+ + 5-Formyltetrahydrofolate | cytoplasm | 2.1.2.10 | glyA | -
MTHFD_reverse | NADPH + 5,10-Methenyltetrahydrofolate => NADP+ + 5,10-Methylenetetrahydrofolate | cytoplasm | - | folD | -
MTHFD: methylenetetrahydrofolate dehydrogenase (NADP) | 5,10-Methylenetetrahydrofolate + NADP+ => 5,10-Methenyltetrahydrofolate + NADPH | cytoplasm | 1.5.1.5 | folD | -
MTHFR2: 5,10-methylenetetrahydrofolate reductase (NADH) | NADH + 2 H+ + 5,10-Methylenetetrahydrofolate => 5-Methyltetrahydrofolate + NAD+ | cytoplasm | 1.5.1.20 | metF | -
GLYCL: Glycine Cleavage System | Glycine + 5,6,7,8-Tetrahydrofolate + NAD+ => NADH + CO2 + Ammonium + 5,10-Methylenetetrahydrofolate | cytoplasm | 1.4.4.2, 1.8.1.4, 2.1.2.10 | gcvH and gcvP and gcvT and lpd | -